Cardiolipin Biosynthesis CL(20:3(11Z,14Z,17Z)/18:1(9Z)/20:2(11Z,14Z)/18:4(6Z,9Z,12Z,15Z)) (SMP0321147)

Organism: Mus musculus
Category: Metabolite Pathway / Metabolic

Summary
Cardiolipin (CL) is an important component of the inner mitochondrial membrane where it constitutes about 20% of the total lipid composition. It is essential for the optimal function of numerous enzymes that are involved in mitochondrial energy metabolism (Wikipedia). Cardiolipin biosynthesis occurs mainly in the mitochondria, but there also exists an alternative synthesis route for CDP-diacylglycerol that takes place in the endoplasmic reticulum. This second route may supplement this pathway. All membrane-localized enzymes are coloured dark green in the image. First, dihydroxyacetone phosphate (or glycerone phosphate) from glycolysis is used by the cytosolic enzyme glycerol-3-phosphate dehydrogenase [NAD(+)] to synthesize sn-glycerol 3-phosphate. Second, the mitochondrial outer membrane enzyme glycerol-3-phosphate acyltransferase esterifies an acyl-group to the sn-1 position of sn-glycerol 3-phosphate to form 1-acyl-sn-glycerol 3-phosphate (lysophosphatidic acid or LPA). Third, the enzyme 1-acyl-sn-glycerol-3-phosphate acyltransferase converts LPA into phosphatidic acid (PA or 1,2-diacyl-sn-glycerol 3-phosphate) by esterifying an acyl-group to the sn-2 position of the glycerol backbone. PA is then transferred to the inner mitochondrial membrane to continue cardiolipin synthesis. Fourth, magnesium-dependent phosphatidate cytidylyltransferase catalyzes the conversion of PA into CDP-diacylglycerol. Fifth, CDP-diacylglycerol--glycerol-3-phosphate 3-phosphatidyltransferase synthesizes phosphatidylglycerophosphate (PGP). Sixth, phosphatidylglycerophosphatase and protein-tyrosine phosphatase dephosphorylates PGP to form phosphatidylglycerol (PG). Last, cardiolipin synthase catalyzes the synthesis of cardiolipin by transferring a phosphatidyl group from a second CDP-diacylglycerol to PG. It requires a divalent metal cation cofactor.

Proteins
Glycerol-3-phosphate dehydrogenase [NAD(+)], cytoplasmic (Gpd1, P13707); Glycerol-3-phosphate dehydrogenase [NAD(+)], cytoplasmic (Gpd1, Q5DTS5); 1-Acyl-sn-glycerol-3-phosphate acyltransferase epsilon (Agpat5, Q9D1E8); 1-acyl-sn-glycerol-3-phosphate acyltransferase epsilon (Agpat5, Q8CGN6); Phosphatidate cytidylyltransferase 2 (Cds2, Q99L43); Phosphatidate cytidylyltransferase 2 (Cds2, Q6NSU1); CDP-diacylglycerol--glycerol-3-phosphate 3-phosphatidyltransferase, mitochondrial (Pgs1, Q8BHF7); CDP-diacylglycerol--glycerol-3-phosphate 3-phosphatidyltransferase, mitochondrial (Pgs1, Q8R4R7); Phosphatidylglycerophosphatase and protein-tyrosine phosphatase 1 (Ptpmt1, Q66GT5); Phosphatidylglycerophosphatase and protein-tyrosine phosphatase 1 (Ptpmt1, Q9D622); Glycerol-3-phosphate acyltransferase; Cardiolipin synthase

Genes in the diagram
Gpam, Crls1

Metabolites
Coenzyme A; Cytidine monophosphate; Cytidine triphosphate; Dihydroxyacetone phosphate; Eicosatrienoyl-CoA; Glycerol 3-phosphate; Hydrogen Ion; NAD; NADH; Oleoyl-CoA; PG(16:0/16:0); Phosphate; Pyrophosphate; Water

Reactions among these elements
1. Dihydroxyacetone phosphate + NADH => Glycerol 3-phosphate + NAD; enzyme: Glycerol-3-phosphate dehydrogenase [NAD(+)], cytoplasmic (Gpd1)

References
PMID 3027100, PMID 3755721, PMID 3015943, PMID 1721057, PMID 16682971, PMID 16141072